AGORA2 Campylobacter jejuni subsp jejuni H22082: N-glycan degradation
Organism: Campylobacter jejuni subsp jejuni H22082
4 reactions and 4 genes.

1. 1-beta-Aspartyl-N-acetyl-D-glucosaminylamine L-asparaginohydrolase (AAGAAH)
   N4-(Acetyl-Beta-D-Glucosaminyl)Asparagine + H2O <-> N-acetyl-D-glucosamine + L-asparagine  (cytosol)
   Genes: WP_002859314.1

2. CMP-N-acetylneuraminate:alpha-N-acetylneuraminyl-2,3-beta-D-galactoside alpha-2,8-N-acetylneuraminyltransferase (ANANBGANANT)
   CMP-N-acetyl-beta-neuraminate(2-) + alpha-N-acetylneuraminosyl-(2->3)-beta-D-galactosyl-(1->4)-beta-D-glucosylceramide(1-) <-> CMP + GD3 + H+  (cytosol)
   Genes: CJJH22082_RS0107530

3. CMP-N-acetylneuraminate:alpha-N-acetylneuraminyl-2,3-beta-D-galactoside alpha-2,8-N-acetylneuraminyltransferase (ANANGAANT)
   alpha-N-Acetylneuraminyl-2,3-beta-D-galactosyl-R + CMP-N-acetyl-beta-neuraminate(2-) <-> alpha-N-Acetylneuraminyl-2,8-alpha-N-acetylneuraminyl-2,3-beta-D- galactosyl-R + CMP + H+  (cytosol)
   Genes: CJJH22082_RS0107530

4. UDP-alpha-D-galactose:D-galactosyl-(1->4)-beta-D-glucosyl-R 3-beta-galactosyltransferase (GALGGT)
   D-Galactosyl-1,4-beta-D-glucosyl-R + UDP-D-galactose(2-) <-> D-Galactosyl-1,3-beta-D-galactosyl-1,4-beta-D-glucosyl-R + H+ + UDP  (cytosol)
   Genes: CJJH22082_RS0100745 or WP_002858730.1

Genes: WP_002859314.1, CJJH22082_RS0107530, CJJH22082_RS0100745, WP_002858730.1